# Cardiolipin Biosynthesis CL(8:0/11:0/18:2(9Z,11Z)/23:0) (SMP0226813)

Organism: Homo sapiens
Category: Metabolite Pathway / Metabolic

## Summary
Cardiolipin (CL) is an important component of the inner mitochondrial membrane where it constitutes about 20% of the total lipid composition. It is essential for the optimal function of numerous enzymes that are involved in mitochondrial energy metabolism (Wikipedia). Cardiolipin biosynthesis occurs mainly in the mitochondria, but there also exists an alternative synthesis route for CDP-diacylglycerol that takes place in the endoplasmic reticulum. This second route may supplement this pathway. All membrane-localized enzymes are coloured dark green in the image. First, dihydroxyacetone phosphate (or glycerone phosphate) from glycolysis is used by the cytosolic enzyme glycerol-3-phosphate dehydrogenase [NAD(+)] to synthesize sn-glycerol 3-phosphate. Second, the mitochondrial outer membrane enzyme glycerol-3-phosphate acyltransferase esterifies an acyl-group to the sn-1 position of sn-glycerol 3-phosphate to form 1-acyl-sn-glycerol 3-phosphate (lysophosphatidic acid or LPA). Third, the enzyme 1-acyl-sn-glycerol-3-phosphate acyltransferase converts LPA into phosphatidic acid (PA or 1,2-diacyl-sn-glycerol 3-phosphate) by esterifying an acyl-group to the sn-2 position of the glycerol backbone. PA is then transferred to the inner mitochondrial membrane to continue cardiolipin synthesis. Fourth, magnesium-dependent phosphatidate cytidylyltransferase catalyzes the conversion of PA into CDP-diacylglycerol. Fifth, CDP-diacylglycerol--glycerol-3-phosphate 3-phosphatidyltransferase synthesizes phosphatidylglycerophosphate (PGP). Sixth, phosphatidylglycerophosphatase and protein-tyrosine phosphatase dephosphorylates PGP to form phosphatidylglycerol (PG). Last, cardiolipin synthase catalyzes the synthesis of cardiolipin by transferring a phosphatidyl group from a second CDP-diacylglycerol to PG. It requires a divalent metal cation cofactor.

## References
PMID 16678169, PMID 21173190, PMID 22409430, PMID 16460752, PMID 24549054, PMID 7772607, PMID 14702039, PMID 17974005